One subsystem of HealthyGEM (ssbio/Alveolar-Macrophage), a genome-scale metabolic model of Homo sapiens: 8 reactions and 5 genes.

1. MAR03027
   L-carnitine [cytosol] + malonyl-carnitine [peroxisome] <-> L-carnitine [peroxisome] + malonyl-carnitine [cytosol]
   Evidence: PMID 14598172, 18406340, 6361812, 8132483, 1735445, 1988962, 2351134, 2355017, 7892212

2. palmitoyl-CoA:L-carnitine O-palmitoyltransferase, EC 2.3.1.21
   CoA + malonyl-carnitine <-> L-carnitine + malonyl-CoA  (peroxisome)
   Genes: CPT1A or CPT1B
   Evidence: PMID 1735445, 1988962, 2355017, 6361812, 7892212

3. MAR03029
   L-carnitine [cytosol] + O-acetylcarnitine [peroxisome] <-> L-carnitine [peroxisome] + O-acetylcarnitine [cytosol]
   Genes: CRAT
   Evidence: PMID 14598172, 1735445, 18406340, 1988962, 2351134, 2355017, 6361812, 7892212, 8132483

4. Acetyl-CoA:carnitine O-acetyltransferase, EC 2.3.1.7
   CoA + O-acetylcarnitine <-> acetyl-CoA + L-carnitine  (peroxisome)
   Genes: CRAT
   Evidence: PMID 2351134, 12562770, 14598172, 6361812, 8132483

5. MAR03033
   L-carnitine [cytosol] + L-octanoylcarnitine [peroxisome] <-> L-carnitine [peroxisome] + L-octanoylcarnitine [cytosol]
   Genes: SLC25A20
   Evidence: PMID 14598172, 18406340, 6361812, 8132483, 1735445, 1988962, 2351134, 2355017, 7892212

6. Octanoyl-CoA:L-carnitine O-octanoyltransferase, EC 2.3.1.137
   CoA + L-octanoylcarnitine <-> L-carnitine + octanoyl-CoA  (peroxisome)
   Genes: CROT
   Evidence: PMID 1735445, 1988962, 2355017, 6361812, 7892212

7. MAR03035
   L-carnitine [cytosol] + O-propanoylcarnitine [peroxisome] <-> L-carnitine [peroxisome] + O-propanoylcarnitine [cytosol]
   Genes: SLC25A20

8. MAR03037, EC 2.3.1.137
   CoA + O-propanoylcarnitine <-> L-carnitine + propanoyl-CoA  (peroxisome)
   Genes: CRAT
   Evidence: PMID 2351134, 12562770

Genes: CPT1A, CPT1B, CRAT, SLC25A20, CROT

Subsystem: Carnitine shuttle (peroxisomal)